A KEGG organism pathway
Organism: Pandoraea fibrosis (Prokaryotes > Bacteria > Betaproteobacteria > Pandoraea)
Derived from the reference map by orthology, which does not show that the pathway is active here.

Reaction sequence 1
(1) Pyruvate => (S)-2-Acetolactate. (S)-2-Acetolactate + CO2 <=> 2 Pyruvate (R00226, EC 2.2.1.6). Catalysed by acetolactate synthase I/II/III large subunit: PI93_013070, ilvB (PI93_014430), PI93_020540, PI93_020975, PI93_022260; acetolactate synthase I/III small subunit: ilvN (PI93_013075).
(2) (S)-2-Acetolactate <=> 3-Hydroxy-3-methyl-2-oxobutanoic acid (R05071, EC 1.1.1.86). Catalysed by ketol-acid reductoisomerase: ilvC (PI93_013080).
(3) 3-Hydroxy-3-methyl-2-oxobutanoic acid => (R)-2,3-Dihydroxy-3-methylbutanoate. (R)-2,3-Dihydroxy-3-methylbutanoate + NADP+ <=> 3-Hydroxy-3-methyl-2-oxobutanoic acid + NADPH + H+ (R04440, EC 1.1.1.86). Catalysed by ketol-acid reductoisomerase: ilvC.
Alternative to steps 2-3: (S)-2-Acetolactate => (R)-2,3-Dihydroxy-3-methylbutanoate. (R)-2,3-Dihydroxy-3-methylbutanoate + NADP+ <=> (S)-2-Acetolactate + NADPH + H+ (R04439, EC 1.1.1.86). Catalysed by ketol-acid reductoisomerase: ilvC.
(4) (R)-2,3-Dihydroxy-3-methylbutanoate => 3-Methyl-2-oxobutanoic acid. (R)-2,3-Dihydroxy-3-methylbutanoate <=> 3-Methyl-2-oxobutanoic acid + H2O (R04441, EC 4.2.1.9). Catalysed by dihydroxy-acid dehydratase: PI93_012230, ilvD (PI93_022040), ilvD (PI93_022045).
(5) 3-Methyl-2-oxobutanoic acid <=> L-Valine. L-Valine + 2-Oxoglutarate <=> 3-Methyl-2-oxobutanoic acid + L-Glutamate (R01214, EC 2.6.1.42). Catalysed by branched-chain amino acid aminotransferase: PI93_002995.
(6) New starting compound: 2-Oxobutanoate => (S)-2-Aceto-2-hydroxybutanoate. Pyruvate + 2-Oxobutanoate <=> (S)-2-Aceto-2-hydroxybutanoate + CO2 (R08648, EC 2.2.1.6). Catalysed by acetolactate synthase I/II/III large subunit: PI93_013070, ilvB, PI93_020540, PI93_020975, PI93_022260; acetolactate synthase I/III small subunit: ilvN.
(7) (S)-2-Aceto-2-hydroxybutanoate <=> (R)-3-Hydroxy-3-methyl-2-oxopentanoate (R05069, EC 1.1.1.86). Catalysed by ketol-acid reductoisomerase: ilvC.
(8) (R)-3-Hydroxy-3-methyl-2-oxopentanoate => (R)-2,3-Dihydroxy-3-methylpentanoate. (R)-2,3-Dihydroxy-3-methylpentanoate + NADP+ <=> (R)-3-Hydroxy-3-methyl-2-oxopentanoate + NADPH + H+ (R05068, EC 1.1.1.86). Catalysed by ketol-acid reductoisomerase: ilvC.
(9) (R)-2,3-Dihydroxy-3-methylpentanoate => (S)-3-Methyl-2-oxopentanoic acid. (R)-2,3-Dihydroxy-3-methylpentanoate <=> (S)-3-Methyl-2-oxopentanoic acid + H2O (R05070, EC 4.2.1.9). Catalysed by dihydroxy-acid dehydratase: PI93_012230, ilvD.
(10) (S)-3-Methyl-2-oxopentanoic acid <=> L-Isoleucine. L-Isoleucine + 2-Oxoglutarate <=> (S)-3-Methyl-2-oxopentanoic acid + L-Glutamate (R02199, EC 2.6.1.42). Catalysed by branched-chain amino acid aminotransferase: PI93_002995.

Reaction sequence 2
(1) Oxaloacetate + Acetyl-CoA => Citrate. Citrate + CoA <=> Acetyl-CoA + H2O + Oxaloacetate (R00351, EC 2.3.3.1, 2.3.3.5). Catalysed by citrate synthase: PI93_015745, gltA (PI93_018250), PI93_020675; 2-methylcitrate synthase: prpC (PI93_012275).
(2) Citrate => Isocitrate. Citrate <=> cis-Aconitate + H2O (R01325, EC 4.2.1.3). Catalysed by aconitate hydratase: acnA (PI93_018295); aconitate hydratase 2 / 2-methylisocitrate dehydratase: acnB (PI93_012670). Then: Isocitrate <=> cis-Aconitate + H2O (R01900, EC 4.2.1.3). Catalysed by aconitate hydratase: acnA; aconitate hydratase 2 / 2-methylisocitrate dehydratase: acnB. Alternatively: Citrate <=> Isocitrate (R01324, EC 4.2.1.3). Catalysed by aconitate hydratase: acnA; aconitate hydratase 2 / 2-methylisocitrate dehydratase: acnB.
(3) Isocitrate => 2-Oxoglutarate. Isocitrate + NADP+ <=> Oxalosuccinate + NADPH + H+ (R01899, EC 1.1.1.42). Catalysed by isocitrate dehydrogenase: PI93_008670, PI93_011365. Then: Oxalosuccinate <=> 2-Oxoglutarate + CO2 (R00268, EC 1.1.1.42). Catalysed by isocitrate dehydrogenase: PI93_008670, PI93_011365. Alternatively: Isocitrate + NADP+ <=> 2-Oxoglutarate + CO2 + NADPH + H+ (R00267, EC 1.1.1.42). Catalysed by isocitrate dehydrogenase: PI93_008670, PI93_011365.

Reaction sequence 3
(1) L-Glutamate => N-Acetyl-L-glutamate. Acetyl-CoA + L-Glutamate <=> CoA + N-Acetyl-L-glutamate (R00259, EC 2.3.1.1). Catalysed by glutamate N-acetyltransferase / amino-acid N-acetyltransferase: argJ (PI93_006320); amino-acid N-acetyltransferase: PI93_017135.
(2) N-Acetyl-L-glutamate => N-Acetyl-L-glutamate 5-phosphate. ATP + N-Acetyl-L-glutamate <=> ADP + N-Acetyl-L-glutamate 5-phosphate (R02649, EC 2.7.2.8). Catalysed by acetylglutamate kinase: argB (PI93_001145).
(3) N-Acetyl-L-glutamate 5-phosphate => N-Acetyl-L-glutamate 5-semialdehyde. N-Acetyl-L-glutamate 5-semialdehyde + Orthophosphate + NADP+ <=> N-Acetyl-L-glutamate 5-phosphate + NADPH + H+ (R03443, EC 1.2.1.38). Catalysed by N-acetyl-gamma-glutamyl-phosphate reductase: PI93_004100, argC (PI93_020750).
(4) N-Acetyl-L-glutamate 5-semialdehyde => N-Acetylornithine. N-Acetylornithine + 2-Oxoglutarate <=> N-Acetyl-L-glutamate 5-semialdehyde + L-Glutamate (R02283, EC 2.6.1.11). Catalysed by acetylornithine/N-succinyldiaminopimelate aminotransferase: PI93_008870.
(5) N-Acetylornithine => L-Ornithine. N-Acetylornithine + H2O <=> Acetate + L-Ornithine (R00669, EC 3.5.1.16). Catalysed by acetylornithine deacetylase: argE (PI93_013870). Alternatively: N-Acetylornithine + L-Glutamate <=> L-Ornithine + N-Acetyl-L-glutamate (R02282, EC 2.3.1.35). Catalysed by glutamate N-acetyltransferase / amino-acid N-acetyltransferase: argJ.

Reaction sequence 4
(1) 3-Methyl-2-oxobutanoic acid + Acetyl-CoA => alpha-Isopropylmalate. alpha-Isopropylmalate + CoA <=> Acetyl-CoA + 3-Methyl-2-oxobutanoic acid + H2O (R01213, EC 2.3.3.13). Catalysed by 2-isopropylmalate synthase: leuA (PI93_003380), PI93_013100.
(2) alpha-Isopropylmalate => (2R,3S)-3-Isopropylmalate. alpha-Isopropylmalate <=> 2-Isopropylmaleate + H2O (R03968, EC 4.2.1.33). Catalysed by 3-isopropylmalate/(R)-2-methylmalate dehydratase large subunit: PI93_011045, PI93_011920, leuC (PI93_018245), PI93_018990; 3-isopropylmalate/(R)-2-methylmalate dehydratase small subunit: PI93_011925, leuD (PI93_018235). Then: (2R,3S)-3-Isopropylmalate <=> 2-Isopropylmaleate + H2O (R04001, EC 4.2.1.33). Catalysed by 3-isopropylmalate/(R)-2-methylmalate dehydratase large subunit: PI93_011045, PI93_011920, leuC, PI93_018990; 3-isopropylmalate/(R)-2-methylmalate dehydratase small subunit: PI93_011925, leuD.
(3) (2R,3S)-3-Isopropylmalate => 4-Methyl-2-oxopentanoate. (2R,3S)-3-Isopropylmalate + NAD+ <=> (2S)-2-Isopropyl-3-oxosuccinate + NADH + H+ (R04426, EC 1.1.1.85). Catalysed by 3-isopropylmalate dehydrogenase: leuB (PI93_018230). Then: 4-Methyl-2-oxopentanoate + CO2 <=> (2S)-2-Isopropyl-3-oxosuccinate (R01652). Non-enzymatic.

Reaction sequence 5 (genes listed for only part of it)
(1) Pyruvate => (R)-2-Methylmalate. Reaction R07399. No gene is listed for this step.
(2) (R)-2-Methylmalate => 2-Methylmaleate. (R)-2-Methylmalate <=> 2-Methylmaleate + H2O (R03896, EC 4.2.1.35). Catalysed by 3-isopropylmalate/(R)-2-methylmalate dehydratase large subunit: PI93_011045, PI93_011920, leuC, PI93_018990; 3-isopropylmalate/(R)-2-methylmalate dehydratase small subunit: PI93_011925, leuD.
(3) 2-Methylmaleate => D-erythro-3-Methylmalate. 2-Methylmaleate + H2O <=> D-erythro-3-Methylmalate (R03898, EC 4.2.1.35). Catalysed by 3-isopropylmalate/(R)-2-methylmalate dehydratase large subunit: PI93_011045, PI93_011920, leuC, PI93_018990; 3-isopropylmalate/(R)-2-methylmalate dehydratase small subunit: PI93_011925, leuD.
(4) D-erythro-3-Methylmalate => 2-Oxobutanoate. 2-Oxobutanoate + CO2 + NADH + H+ <=> D-erythro-3-Methylmalate + NAD+ (R00994, EC 1.1.1.85). Catalysed by 3-isopropylmalate dehydrogenase: leuB.

Further reactions
L-Aspartate => 4-Phospho-L-aspartate. ATP + L-Aspartate <=> ADP + 4-Phospho-L-aspartate (R00480, EC 2.7.2.4). Catalysed by aspartate kinase: PI93_018040.
4-Phospho-L-aspartate => L-Aspartate 4-semialdehyde. L-Aspartate 4-semialdehyde + Orthophosphate + NADP+ <=> 4-Phospho-L-aspartate + NADPH + H+ (R02291, EC 1.2.1.11). Catalysed by aspartate-semialdehyde dehydrogenase: asd (PI93_018225).
2-Oxoglutarate <=> L-Glutamate. L-Alanine + 2-Oxoglutarate <=> Pyruvate + L-Glutamate (R00258, EC 2.6.1.2). Catalysed by alanine-synthesizing transaminase: PI93_016845.
2-Oxoglutarate => Succinyl-CoA. 2-Oxoglutarate + CoA + NAD+ <=> Succinyl-CoA + CO2 + NADH + H+ (R08549, EC 1.2.1.105). Catalysed by 2-oxoglutarate dehydrogenase E1 component: PI93_013610; dihydrolipoyl dehydrogenase: lpdA (PI93_013620), lpdA (PI93_017670); 2-oxoglutarate dehydrogenase E2 component (dihydrolipoamide succinyltransferase): odhB (PI93_013615).
2-Oxoadipate => Glutaryl-CoA. 2-Oxoadipate + CoA + NAD+ <=> Glutaryl-CoA + CO2 + NADH + H+ (R01933, EC 1.2.1.-). Catalysed by dihydrolipoyl dehydrogenase: lpdA; 2-oxoglutarate dehydrogenase E2 component (dihydrolipoamide succinyltransferase): odhB.
2-Oxoadipate <=> L-2-Aminoadipate. L-2-Aminoadipate + 2-Oxoglutarate <=> 2-Oxoadipate + L-Glutamate (R01939, EC 2.6.1.39). Catalysed by 2-aminoadipate transaminase: PI93_018875.
Pyruvate => Acetyl-CoA. Pyruvate + CoA + NAD+ <=> Acetyl-CoA + CO2 + NADH + H+ (R00209, EC 1.2.1.104). Catalysed by pyruvate dehydrogenase E1 component: aceE (PI93_007340), aceE (PI93_017685); dihydrolipoyl dehydrogenase: lpdA; pyruvate dehydrogenase E2 component (dihydrolipoyllysine-residue acetyltransferase): aceF (PI93_017680).
3-Methyl-2-oxobutanoic acid => 2-Methylpropanoyl-CoA. 3-Methyl-2-oxobutanoic acid + CoA + NAD+ <=> 2-Methylpropanoyl-CoA + CO2 + NADH + H+ (R01210, EC 1.2.1.25). Catalysed by dihydrolipoyl dehydrogenase: lpdA.
2-Oxobutanoate <=> (S)-2-Aminobutanoate. (S)-2-Aminobutanoate + 2-Oxoglutarate <=> 2-Oxobutanoate + L-Glutamate (R10991, EC 2.6.1.42). Catalysed by branched-chain amino acid aminotransferase: PI93_002995.
(S)-3-Methyl-2-oxopentanoic acid => (S)-2-Methylbutanoyl-CoA. (S)-3-Methyl-2-oxopentanoic acid + CoA + NAD+ <=> (S)-2-Methylbutanoyl-CoA + CO2 + NADH + H+ (R03171, EC 1.2.1.25). Catalysed by dihydrolipoyl dehydrogenase: lpdA.
alpha-Isopropylmalate => (2R,3S)-3-Isopropylmalate. (2R,3S)-3-Isopropylmalate <=> alpha-Isopropylmalate (R10170, EC 4.2.1.33). Catalysed by 3-isopropylmalate/(R)-2-methylmalate dehydratase large subunit: PI93_011045, PI93_011920, leuC, PI93_018990; 3-isopropylmalate/(R)-2-methylmalate dehydratase small subunit: PI93_011925, leuD.
(2R,3S)-3-Isopropylmalate => 4-Methyl-2-oxopentanoate. (2R,3S)-3-Isopropylmalate + NAD+ <=> 4-Methyl-2-oxopentanoate + CO2 + NADH + H+ (R10052, EC 1.1.1.85). Catalysed by 3-isopropylmalate dehydrogenase: leuB.
4-Methyl-2-oxopentanoate <=> L-Leucine. L-Leucine + 2-Oxoglutarate <=> 4-Methyl-2-oxopentanoate + L-Glutamate (R01090, EC 2.6.1.42). Catalysed by branched-chain amino acid aminotransferase: PI93_002995.
4-Methyl-2-oxopentanoate => 3-Methylbutanoyl-CoA. 4-Methyl-2-oxopentanoate + CoA + NAD+ <=> 3-Methylbutanoyl-CoA + CO2 + NADH + H+ (R01651, EC 1.2.1.25). Catalysed by dihydrolipoyl dehydrogenase: lpdA.
L-Alanine <=> Pyruvate. L-Alanine + Glyoxylate <=> Pyruvate + Glycine (R00369, EC 2.6.1.44, 2.6.1.-). Catalysed by alanine-glyoxylate transaminase / serine-glyoxylate transaminase / serine-pyruvate transaminase: PI93_010495; 2-aminoadipate transaminase: PI93_018875.
2-(2'-Methylthio)ethylmalic acid <=> 3-(2'-Methylthio)ethylmalic acid (R08620, EC 4.2.1.170). Catalysed by 3-isopropylmalate/(R)-2-methylmalate dehydratase large subunit: PI93_011045, PI93_011920, leuC, PI93_018990.
Links 2-Oxo-5-methylthiopentanoic acid and Homomethionine. 2-Oxo-5-methylthiopentanoic acid + L-Amino acid <=> Homomethionine + 2-Oxo acid (R08622, EC 2.6.1.-). Catalysed by branched-chain amino acid aminotransferase: PI93_002995.
2-(3'-Methylthio)propylmalic acid <=> 3-(3'-Methylthio)propylmalic acid (R08624, EC 4.2.1.170). Catalysed by 3-isopropylmalate/(R)-2-methylmalate dehydratase large subunit: PI93_011045, PI93_011920, leuC, PI93_018990.
Links 2-Oxo-6-methylthiohexanoic acid and Dihomomethionine. 2-Oxo-6-methylthiohexanoic acid + L-Amino acid <=> Dihomomethionine + 2-Oxo acid (R08626, EC 2.6.1.-). Catalysed by branched-chain amino acid aminotransferase: PI93_002995.
2-(4'-Methylthio)butylmalic acid <=> 3-(4'-Methylthio)butylmalic acid (R08628, EC 4.2.1.170). Catalysed by 3-isopropylmalate/(R)-2-methylmalate dehydratase large subunit: PI93_011045, PI93_011920, leuC, PI93_018990.
2-(5'-Methylthio)pentylmalic acid <=> 3-(5'-Methylthio)pentylmalic acid (R08634, EC 4.2.1.170). Catalysed by 3-isopropylmalate/(R)-2-methylmalate dehydratase large subunit: PI93_011045, PI93_011920, leuC, PI93_018990.
2-(6'-Methylthio)hexylmalic acid <=> 3-(6'-Methylthio)hexylmalic acid (R08641, EC 4.2.1.170). Catalysed by 3-isopropylmalate/(R)-2-methylmalate dehydratase large subunit: PI93_011045, PI93_011920, leuC, PI93_018990.
2-(7'-Methylthio)heptylmalic acid <=> 3-(7'-Methylthio)heptylmalic acid (R08645, EC 4.2.1.170). Catalysed by 3-isopropylmalate/(R)-2-methylmalate dehydratase large subunit: PI93_011045, PI93_011920, leuC, PI93_018990.

The pathway described above: 2-Oxocarboxylic acid metabolism - Pandoraea fibrosis
KEGG pathway pfib01210
Class: Pathway map

2-Oxocarboxylic acids, also called 2-oxo acids and alpha-keto acids, are the most elementary set of metabolites that includes pyruvate (2-oxopropanoate), 2-oxobutanoate, oxaloacetate (2-oxosuccinate) and 2-oxoglutarate. This diagram illustrates the architecture of chain extension and modification reaction modules for 2-oxocarboxylic acids. The chain extension module RM001 is a tricarboxylic pathway where acetyl-CoA derived carbon is used to extend the chain length by one. The chain modification modules RM002 (including RM032) and RM033, together with a reductive amination step (RC00006 or RC00036), generate basic and branched-chain amino acids, respectively. The modification module RM030 is used in the biosynthesis of glucosinolates, a class of plant secondary metabolites, for conversion to oxime followed by addition of thio-glucose moiety. Furthermore, the chain extension from 2-oxoadipate to 2-oxosuberate is followed by coenzyme B biosynthesis in methonogenic archaea.

Modules complete in this genome
Valine/isoleucine biosynthesis, pyruvate => valine / 2-oxobutanoate => isoleucine (M00019)
Ornithine biosynthesis, glutamate => ornithine (M00028)
Citrate cycle, first carbon oxidation, oxaloacetate => 2-oxoglutarate (M00010)
Citrate cycle, second carbon oxidation, 2-oxoglutarate => oxaloacetate (M00011)
Leucine biosynthesis, 2-oxoisovalerate => 2-oxoisocaproate (M00432)
Pyruvate oxidation, pyruvate => acetyl-CoA (M00307)
